fatty acid alpha-oxidation II in Roseicyclus elongatus
Subsystem of Roseibacterium-elongatum (paromita98/RECONSTRUCTION-OF-GENOME-SCALE-METABOLIC-MODEL), a genome-scale metabolic model of Roseicyclus elongatus. It holds 57 reactions and 11 genes.

1. 2,5-dioxopentanoate:NADP+ 5-oxidoreductase (rxn00196_c0), EC 1.2.1.3, 1.1.1.70
   H2O + NADP + 2,5-Dioxopentanoate ⇌ 2 H+ + 2-Oxoglutarate + NADPH  (cytosol)
   Genes: NZ_CP004372_1_1262271_1260901 or NZ_CP004372_1_2198519_2197092 or NZ_CP004372_1_3537424_3536006 or NZ_CP004372_1_561584_560139 or NZ_CP004372_1_776110_774680

2. Formyl-CoA hydrolase (rxn00372_c0), EC 3.1.2.10
   H2O + Formyl-CoA → 2 H+ + CoA + Formate  (cytosol)

3. Acetaldehyde:NAD+ oxidoreductase (rxn00506_c0), EC 1.2.1.3, 1.1.1.70
   H2O + NAD + Acetaldehyde → 2 H+ + NADH + Acetate  (cytosol)
   Genes: NZ_CP004372_1_1262271_1260901 or NZ_CP004372_1_1632638_1631514 or NZ_CP004372_1_2198519_2197092 or NZ_CP004372_1_3537424_3536006 or NZ_CP004372_1_561584_560139 or NZ_CP004372_1_776110_774680

4. 3-aminopropanal:NAD+ oxidoreductase (rxn00653_c0), EC 1.2.1.3, 1.1.1.70
   2 H+ + NADH + beta-Alanine ⇌ H2O + NAD + 3-Aminopropanal  (cytosol)
   Genes: NZ_CP004372_1_1262271_1260901 or NZ_CP004372_1_1632638_1631514 or NZ_CP004372_1_2198519_2197092 or NZ_CP004372_1_3537424_3536006 or NZ_CP004372_1_561584_560139 or NZ_CP004372_1_776110_774680

5. Butanoate:CoA ligase (AMP-forming) (rxn00873_c0), EC 6.2.1.3
   ATP + CoA + Butyrate → PPi + H+ + AMP + Butyryl-CoA  (cytosol)
   Genes: NZ_CP004372_1_176448_174988

6. Palmitate:CoA ligase (AMP-forming) (rxn00947_c0), EC 6.2.1.3
   ATP + CoA + Palmitate → PPi + H+ + AMP + Palmitoyl-CoA  (cytosol)
   Genes: NZ_CP004372_1_176448_174988

7. D-Glyceraldehyde:NAD+ oxidoreductase (rxn01286_c0), EC 1.2.1.3, 1.1.1.70
   H2O + NAD + D-Glyceraldehyde → 2 H+ + NADH + Glycerate  (cytosol)
   Genes: NZ_CP004372_1_1262271_1260901 or NZ_CP004372_1_2198519_2197092 or NZ_CP004372_1_3537424_3536006 or NZ_CP004372_1_561584_560139 or NZ_CP004372_1_776110_774680

8. 4-Aminobutyraldehyde:NAD+ oxidoreductase (rxn01459_c0), EC 1.2.1.3, 1.1.1.70
   H2O + NADP + 4-Aminobutanal → 2 H+ + NADPH + GABA  (cytosol)
   Genes: NZ_CP004372_1_1262271_1260901 or NZ_CP004372_1_2198519_2197092 or NZ_CP004372_1_3537424_3536006 or NZ_CP004372_1_561584_560139 or NZ_CP004372_1_776110_774680

9. 4-aminobutanal:NAD+ 1-oxidoreductase (rxn01851_c0), EC 1.2.1.3, 1.1.1.70
   H2O + NAD + 4-Aminobutanal → 2 H+ + NADH + GABA  (cytosol)
   Genes: NZ_CP004372_1_1262271_1260901 or NZ_CP004372_1_2198519_2197092 or NZ_CP004372_1_3537424_3536006 or NZ_CP004372_1_561584_560139 or NZ_CP004372_1_776110_774680

10. Indole-3-acetaldehyde:NAD+ oxidoreductase (rxn01937_c0), EC 1.2.1.3, 1.1.1.70
   H2O + NAD + Indoleacetaldehyde ⇌ 2 H+ + NADH + Indoleacetate  (cytosol)
   Genes: NZ_CP004372_1_1262271_1260901 or NZ_CP004372_1_2198519_2197092 or NZ_CP004372_1_3537424_3536006 or NZ_CP004372_1_561584_560139 or NZ_CP004372_1_776110_774680

11. 2-Propyn-1-al:NAD+ oxidoreductase (rxn02106_c0), EC 1.2.1.3, 1.1.1.70
   H2O + NAD + 2-Propyn-1-al ⇌ 2 H+ + NADH + Propynoate  (cytosol)
   Genes: NZ_CP004372_1_1262271_1260901 or NZ_CP004372_1_2198519_2197092 or NZ_CP004372_1_3537424_3536006 or NZ_CP004372_1_561584_560139 or NZ_CP004372_1_776110_774680

12. D-Glucuronolactone:NAD+ oxidoreductase (rxn02122_c0), EC 1.2.1.3, 1.1.1.70
   2 H2O + NAD + Glucurone → 3 H+ + NADH + D-Glucarate  (cytosol)
   Genes: NZ_CP004372_1_1262271_1260901 or NZ_CP004372_1_2198519_2197092 or NZ_CP004372_1_3537424_3536006 or NZ_CP004372_1_561584_560139 or NZ_CP004372_1_776110_774680

13. 4-Trimethylammoniobutanal:NAD+ 1-oxidoreductase (rxn02350_c0), EC 1.2.1.47
   H2O + NAD + 4-Trimethylammoniobutanal ⇌ 2 H+ + NADH + gamma-butyrobetaine  (cytosol)
   Genes: NZ_CP004372_1_1262271_1260901 or NZ_CP004372_1_1632611_1631493 or NZ_CP004372_1_2198498_2197077 or NZ_CP004372_1_3537403_3535997 or NZ_CP004372_1_561584_560139 or NZ_CP004372_1_776110_774680

14. 3,4-Dihydroxyphenylacetaldehyde:NAD+ oxidoreductase (rxn02364_c0), EC 1.2.1.3, 1.1.1.70
   H2O + NAD + Protocatechuatealdehyde ⇌ 2 H+ + NADH + Homoprotocatechuate  (cytosol)
   Genes: NZ_CP004372_1_1262271_1260901 or NZ_CP004372_1_1632638_1631514 or NZ_CP004372_1_2198519_2197092 or NZ_CP004372_1_3537424_3536006 or NZ_CP004372_1_561590_560148 or NZ_CP004372_1_776110_774680

15. (S)-Methylmalonate semialdehyde:NAD+ oxidoreductase (rxn02729_c0), EC 1.2.1.3, 1.1.1.70
   H2O + NAD + 3-Oxo-2-methylpropanoate ⇌ 2 H+ + NADH + Methylmalonate  (cytosol)
   Genes: NZ_CP004372_1_1262271_1260901 or NZ_CP004372_1_2198519_2197092 or NZ_CP004372_1_3537424_3536006 or NZ_CP004372_1_561584_560139 or NZ_CP004372_1_776110_774680

16. Imidazole acetaldehyde:NAD+ oxidoreductase (rxn02853_c0), EC 1.2.1.3, 1.1.1.70
   H2O + NAD + Imidazole acetaldehyde ⇌ 2 H+ + NADH + 4-Imidazoleacetate  (cytosol)
   Genes: NZ_CP004372_1_1262271_1260901 or NZ_CP004372_1_2198519_2197092 or NZ_CP004372_1_3537424_3536006 or NZ_CP004372_1_561584_560139 or NZ_CP004372_1_776110_774680

17. 3alpha,7alpha-Dihydroxy-5beta-cholestan-26-al:NAD+ oxidoreductase (rxn03106_c0), EC 1.2.1.3, 1.1.1.70
   H2O + NAD + 3alpha,7alpha-Dihydroxy-5beta-cholestan-26-al ⇌ 2 H+ + NADH + 3alpha,7alpha-Dihydroxy-5beta-cholestanate  (cytosol)
   Genes: NZ_CP004372_1_1262271_1260901 or NZ_CP004372_1_2198519_2197092 or NZ_CP004372_1_3537424_3536006 or NZ_CP004372_1_561584_560139 or NZ_CP004372_1_776110_774680

18. 3,4-Dihydroxymandelaldehyde:NAD+ oxidoreductase (rxn03335_c0), EC 1.2.1.3, 1.1.1.70
   H2O + NAD + 3,4-Dihydroxymandelaldehyde ⇌ 2 H+ + NADH + Dihydroxymandelic acid  (cytosol)
   Genes: NZ_CP004372_1_1262271_1260901 or NZ_CP004372_1_1632638_1631514 or NZ_CP004372_1_2198519_2197092 or NZ_CP004372_1_3537424_3536006 or NZ_CP004372_1_561584_560139 or NZ_CP004372_1_776110_774680

19. 3-Methoxy-4-hydroxyphenylglycolaldehyde:NAD+ oxidoreductase (rxn03343_c0), EC 1.2.1.3, 1.1.1.70
   H2O + NAD + 3-Methoxy-4-hydroxyphenylglycolaldehyde ⇌ 2 H+ + NADH + Vanillylmandelic acid  (cytosol)
   Genes: NZ_CP004372_1_1262271_1260901 or NZ_CP004372_1_1632638_1631514 or NZ_CP004372_1_2198519_2197092 or NZ_CP004372_1_3537424_3536006 or NZ_CP004372_1_561584_560139 or NZ_CP004372_1_776110_774680

20. 5-Hydroxyindoleacetaldehyde:NAD+ oxidoreductase (rxn03354_c0), EC 1.2.1.3, 1.1.1.70
   H2O + NAD + 5-Hydroxyindoleacetaldehyde ⇌ 2 H+ + NADH + 5-Hydroxyindoleacetate  (cytosol)
   Genes: NZ_CP004372_1_1262271_1260901 or NZ_CP004372_1_2198519_2197092 or NZ_CP004372_1_3537424_3536006 or NZ_CP004372_1_561584_560139 or NZ_CP004372_1_776110_774680

21. N4-Acetylaminobutanal:NAD+ oxidoreductase (rxn03423_c0), EC 1.2.1.3, 1.1.1.70
   H2O + NAD + N4-Acetylaminobutanal ⇌ 2 H+ + NADH + 4-Acetamidobutanoate  (cytosol)
   Genes: NZ_CP004372_1_1262271_1260901 or NZ_CP004372_1_2198519_2197092 or NZ_CP004372_1_3537424_3536006 or NZ_CP004372_1_561584_560139 or NZ_CP004372_1_776110_774680

22. Chloroacetaldehyde:NAD+ oxidoreductase (rxn03598_c0), EC 1.2.1.3, 1.1.1.70
   H2O + NAD + 2-Chloroethanal ⇌ 2 H+ + NADH + Chloroacetic acid  (cytosol)
   Genes: NZ_CP004372_1_1262271_1260901 or NZ_CP004372_1_2198519_2197092 or NZ_CP004372_1_3537424_3536006 or NZ_CP004372_1_561584_560139 or NZ_CP004372_1_776110_774680

23. Aldehyde:NAD+ oxidoreductase (rxn04234_c0), EC 1.2.1.3, 1.1.1.70
   H2O + NAD + Perillaldehyde ⇌ 2 H+ + NADH + Perillic acid  (cytosol)
   Genes: NZ_CP004372_1_1262271_1260901 or NZ_CP004372_1_2198519_2197092 or NZ_CP004372_1_3537424_3536006 or NZ_CP004372_1_561584_560139 or NZ_CP004372_1_776110_774680

24. FACOAL140(ISO) (rxn05247_c0), EC 6.2.1.3
   ATP + CoA + fa1 → PPi + AMP + fa1coa  (cytosol)
   Genes: NZ_CP004372_1_176448_174988

25. FACOAL150(anteiso) (rxn05248_c0), EC 6.2.1.3
   ATP + CoA + fa4 → PPi + AMP + fa4coa  (cytosol)
   Genes: NZ_CP004372_1_176448_174988

26. FACOAL150(ISO) (rxn05249_c0), EC 6.2.1.3
   ATP + CoA + fa3 → PPi + AMP + fa3coa  (cytosol)
   Genes: NZ_CP004372_1_176448_174988

27. FACOAL160(ISO) (rxn05250_c0), EC 6.2.1.3
   ATP + CoA + fa6 → PPi + AMP + fa6coa  (cytosol)
   Genes: NZ_CP004372_1_176448_174988

28. FACOAL170(anteiso) (rxn05251_c0), EC 6.2.1.3
   ATP + CoA + fa12 → PPi + AMP + fa12coa  (cytosol)
   Genes: NZ_CP004372_1_176448_174988

29. FACOAL170(ISO) (rxn05252_c0), EC 6.2.1.3
   ATP + CoA + fa11 → PPi + AMP + fa11coa  (cytosol)
   Genes: NZ_CP004372_1_176448_174988

30. acyl-coenzyme A ligase (rxn05736_c0), EC 6.2.1.3
   ATP + CoA + Myristic acid → PPi + H+ + AMP + Myristoyl-CoA  (cytosol)
   Genes: NZ_CP004372_1_176448_174988

31. fatty-acid-CoA ligase (decanoate transport via vectoral Co-A coupling) (rxn08448_c0), EC 6.2.1.3
   ATP [cytosol] + CoA [cytosol] + H+ [extracellular space] + Decanoate [extracellular space] → PPi [cytosol] + 2 H+ [cytosol] + AMP [cytosol] + Decanoyl-CoA [cytosol]
   Genes: NZ_CP004372_1_176448_174988

32. fatty-acid-CoA ligase (dodecanoate transport via vectoral Co-A coupling) (rxn08449_c0), EC 6.2.1.3
   ATP [cytosol] + CoA [cytosol] + H+ [extracellular space] + ddca [extracellular space] → PPi [cytosol] + 2 H+ [cytosol] + AMP [cytosol] + Lauroyl-CoA [cytosol]
   Genes: NZ_CP004372_1_176448_174988

33. fatty-acid-CoA ligase (tetradecanoate transport via vectoral Co-A coupling) (rxn08450_c0), EC 6.2.1.3
   ATP [cytosol] + CoA [cytosol] + H+ [extracellular space] + Myristic acid [extracellular space] → PPi [cytosol] + 2 H+ [cytosol] + AMP [cytosol] + Myristoyl-CoA [cytosol]
   Genes: NZ_CP004372_1_176448_174988

34. fatty-acid-CoA ligase (tetradecenoate transport via vectoral Co-A coupling) (rxn08451_c0), EC 6.2.1.3
   ATP [cytosol] + CoA [cytosol] + H+ [extracellular space] + tetradecenoate [extracellular space] → PPi [cytosol] + H+ [cytosol] + AMP [cytosol] + Tetradecenoyl-CoA [cytosol]
   Genes: NZ_CP004372_1_176448_174988

35. fatty-acid-CoA ligase (hexadecanoate transport via vectoral Co-A coupling) (rxn08452_c0), EC 6.2.1.3
   ATP [cytosol] + CoA [cytosol] + H+ [extracellular space] + Palmitate [extracellular space] → PPi [cytosol] + 2 H+ [cytosol] + AMP [cytosol] + Palmitoyl-CoA [cytosol]
   Genes: NZ_CP004372_1_176448_174988

36. fatty-acid-CoA ligase (hexadecenoate transport via vectoral Co-A coupling) (rxn08453_c0), EC 6.2.1.3
   ATP [cytosol] + CoA [cytosol] + H+ [extracellular space] + hexadecenoate [extracellular space] → PPi [cytosol] + H+ [cytosol] + AMP [cytosol] + Hexadecenoyl-CoA [cytosol]
   Genes: NZ_CP004372_1_176448_174988

37. fatty-acid-CoA ligase (octadecanoate transport via vectoral Co-A coupling) (rxn08454_c0), EC 6.2.1.3
   ATP [cytosol] + CoA [cytosol] + H+ [extracellular space] + ocdca [extracellular space] → PPi [cytosol] + 2 H+ [cytosol] + AMP [cytosol] + strcoa [cytosol]
   Genes: NZ_CP004372_1_176448_174988

38. fatty-acid-CoA ligase (octadecenoate transport via vectoral Co-A coupling) (rxn08455_c0), EC 6.2.1.3
   ATP [cytosol] + CoA [cytosol] + H+ [extracellular space] + octadecenoate [extracellular space] → PPi [cytosol] + H+ [cytosol] + AMP [cytosol] + Octadecenoyl-CoA [cytosol]
   Genes: NZ_CP004372_1_176448_174988

39. fatty-acid-CoA ligase (hexanoate transport via vectoral Co-A coupling) (rxn08456_c0), EC 6.2.1.3
   ATP [cytosol] + CoA [cytosol] + H+ [extracellular space] + Hexanoate [extracellular space] → PPi [cytosol] + 2 H+ [cytosol] + AMP [cytosol] + Hexanoyl-CoA [cytosol]
   Genes: NZ_CP004372_1_176448_174988

40. fatty-acid-CoA ligase (octanoate transport via vectoral Co-A coupling) (rxn08457_c0), EC 6.2.1.3
   ATP [cytosol] + CoA [cytosol] + H+ [extracellular space] + octanoate [extracellular space] → PPi [cytosol] + 2 H+ [cytosol] + AMP [cytosol] + Octanoyl-CoA [cytosol]
   Genes: NZ_CP004372_1_176448_174988

41. fatty-acid--CoA ligase (octadecynoate) (rxn09447_c0), EC 6.2.1.3
   ATP + CoA + octadecynoate → PPi + AMP + Octadecynoyl-CoA  (cytosol)
   Genes: NZ_CP004372_1_176448_174988

42. acyl-coenzyme A ligase (rxn09449_c0), EC 6.2.1.3
   ATP + CoA + ocdca → PPi + H+ + AMP + strcoa  (cytosol)
   Genes: NZ_CP004372_1_176448_174988

43. acyl-coenzyme A ligase (rxn09452_c0), EC 6.2.1.3
   ATP + CoA + ddca → PPi + H+ + AMP + Lauroyl-CoA  (cytosol)
   Genes: NZ_CP004372_1_176448_174988

44. fatty-acid--CoA ligase (decanoate), peroxisomal (rxn09453_c0), EC 6.2.1.3
   ATP + CoA + Decanoate → PPi + H+ + AMP + Decanoyl-CoA  (cytosol)
   Genes: NZ_CP004372_1_176448_174988

45. 1-octanal dehydrogenase (NAD+) (rxn09975_c0), EC 1.2.1.3, 1.1.1.70
   H2O + NAD + octanal ⇌ 2 H+ + NADH + octanoate  (cytosol)
   Genes: NZ_CP004372_1_1262271_1260901 or NZ_CP004372_1_2198519_2197092 or NZ_CP004372_1_3537424_3536006 or NZ_CP004372_1_561584_560139 or NZ_CP004372_1_776110_774680

46. octanoyl-CoA ligase (rxn09444_c0), EC 6.2.1.3
   ATP + CoA + octanoate → PPi + H+ + AMP + Octanoyl-CoA  (cytosol)
   Genes: NZ_CP004372_1_176448_174988

47. fatty aldehyde dehydrogenase (rxn19124_c0), EC 1.2.1.3, 1.1.1.70
   H2O + NAD + 1-Octanal ⇌ 2 H+ + NADH + octanoate  (cytosol)
   Genes: NZ_CP004372_1_1262271_1260901 or NZ_CP004372_1_2198519_2197092 or NZ_CP004372_1_3537424_3536006 or NZ_CP004372_1_561584_560139 or NZ_CP004372_1_776110_774680

48. fatty-acid--CoA ligase (Iso-C16:1) (rxn10019_c0), EC 6.2.1.3
   ATP + CoA + Fatty acid (Iso-C16:1) ⇌ PPi + H+ + AMP + Iso-C16:1 CoA  (cytosol)
   Genes: NZ_CP004372_1_176448_174988

49. fatty-acid--CoA ligase (anteiso-C17:1) (rxn10020_c0), EC 6.2.1.3
   ATP + CoA + Fatty acid (Anteiso-C17:1) ⇌ PPi + H+ + AMP + Anteiso-C17:1 CoA  (cytosol)
   Genes: NZ_CP004372_1_176448_174988

50. fatty-acid--CoA ligase (Iso-C17:1) (rxn10021_c0), EC 6.2.1.3
   ATP + CoA + Fatty acid (Iso-C17:1) ⇌ PPi + H+ + AMP + Iso-C17:1 CoA  (cytosol)
   Genes: NZ_CP004372_1_176448_174988

51. fatty-acid--CoA ligase (Iso-C14:0) (rxn10404_c0), EC 6.2.1.3
   ATP + CoA + fa1 → PPi + AMP + Iso-C14:0 CoA  (cytosol)
   Genes: NZ_CP004372_1_176448_174988

52. fatty-acid--CoA ligase (anteiso-C15:0) (rxn10405_c0), EC 6.2.1.3
   ATP + CoA + fa4 → PPi + AMP + Anteiso-C15:0 CoA  (cytosol)
   Genes: NZ_CP004372_1_176448_174988

53. fatty-acid--CoA ligase (Iso-C15:0) (rxn10406_c0), EC 6.2.1.3
   ATP + CoA + fa3 → PPi + AMP + Iso-C15:0 CoA  (cytosol)
   Genes: NZ_CP004372_1_176448_174988

54. fatty-acid--CoA ligase (Iso-C16:0) (rxn10407_c0), EC 6.2.1.3
   ATP + CoA + fa6 → PPi + AMP + Iso-C16:0 CoA  (cytosol)
   Genes: NZ_CP004372_1_176448_174988

55. fatty-acid--CoA ligase (Iso-C17:0) (rxn10409_c0), EC 6.2.1.3
   ATP + CoA + fa11 → PPi + AMP + Iso-C17:0 CoA  (cytosol)
   Genes: NZ_CP004372_1_176448_174988

56. acyl coa transferase (c18:1(c9)) (rxn12282_c0), EC 6.2.1.3
   ATP + CoA + Oleate → PPi + H+ + AMP + cis-octadec-9-enoyl-coa  (cytosol)
   Genes: NZ_CP004372_1_176448_174988

57. 3-Butyn-1-al:NAD+ oxidoreductase (rxn33160_c0), EC 1.2.1.3, 1.1.1.70
   H2O + NAD + 3-Butyn-1-al ⇌ 2 H+ + NADH + 3-Butynoate  (cytosol)
   Genes: NZ_CP004372_1_1262271_1260901 or NZ_CP004372_1_2198519_2197092 or NZ_CP004372_1_3537424_3536006 or NZ_CP004372_1_561584_560139 or NZ_CP004372_1_776110_774680